Cardiolipin Biosynthesis CL(16:0/16:0/18:0/20:1(11Z)) (SMP0011583, PW012441)

Organism: Saccharomyces cerevisiae
Category: Metabolic

Description:
The biosynthesis of cardiolipin (CL) begins in the endoplasmic reticulum. Glycerone phosphate interacts with an NADPH resulting in the release of NADP and glycerol 3-phosphate. Glycerol 3-phosphate reacts with glycerol-3-phosphate O-acyltransferase resulting in the release of 1-acyl-sn-glycerol 3-phosphate (lysophosphatidic acid or LysoPA). The resulting compound reacts with an acyl-CoA via lysophosphatidate acyltransferase, resulting in the release of a phosphatidic acid (PA or 1,2-diacyl-sn-glycerol 3-phosphate). Phosphatidic acid is transported to the mitochondrial outer membrane. Once in, it gets transported into the mitochondrial inner membrane. The phosphatidic acid reacts with cytidine triphosphate through a phosphatidate cytidyltransferase resulting in the release of a CDP-diacylglycerol (CDP-DG). The resulting compound reacts with a glycerol 3-phosphate through a CDP-diacylglycerol-glycerol-3-phosphate 3-phosphatidyltransferase resulting in the release of cytidine monophosphate and phosphatidylglycerophosphate (PGP). PGP reacts with phosphatidylglycerophosphatase GEP4 resulting in the release of phosphatidylglycerol (PG). PG reacts with a CDP-DG through a cardiolipin synthase resulting in the release of CL and cytidine monophosphate. Cardiolipin remodelling begins with the removal of an acyl chain to form 1-monolysocardiolipin (1-MLCL) via the lipase Cld1p. This is followed by the enzyme Taz1p transferring an acyl chain from a phospholipid (e.g. phosphatidylcholine) to reform cardiolipin.

Proteins:
Glycerol-3-phosphate O-acyltransferase 2 (GPT2, P36148); Glycerol-3-phosphate O-acyltransferase 1 (SCT1, P32784); acyl-CoA:lyso-phospholipid acyltransferase (ALE1, Q08548); Probable 1-acyl-sn-glycerol-3-phosphate acyltransferase (SLC1, P33333); Lipase 4 (TGL4, P36165); Lysophosphatidic acid:oleoyl-CoA acyltransferase 1 (LOA1, Q06508); Lipase 5 (TGL5, Q12043); CDP-diacylglycerol--glycerol-3-phosphate 3-phosphatidyltransferase (PGS1, P25578); Phosphatidate cytidylyltransferase, mitochondrial (TAM41, P53230); Phosphatidylglycerophosphatase GEP4, mitochondrial (GEP4, P38812); Protein UPS1, mitochondrial (UPS1, Q05776); Mitochondrial distribution and morphology protein 34 (MDM34, P53083); Phosphatidate cytidylyltransferase (CDS1, P38221); Mitochondrial distribution and morphology protein 35 (MDM35, O60200); Maintenance of mitochondrial morphology protein 1 (MMM1, P41800); Mitochondrial distribution and morphology protein 10 (MDM10, P18409); Mitochondrial distribution and morphology protein 12 (MDM12, Q92328); Cardiolipin synthase (CMP-forming) (CRD1, Q07560); lipase Cldp1 (CENPK1137D_3078, N1P9W4); transacylase Taz1p (CENPK1137D_1833, N1NWI7)

Metabolites:
(2E)-Hexadecenoyl-CoA; 1-MLCL(0:0/16:0/16:0/18:0); 1-palmitoylglycerol 3-phosphate; 2-MLCL(16:0/16:0/18:0/0:0); CDP-DG(16:0/16:0); CDP-DG(18:0/20:1(11Z)); CL(16:0/16:0/18:0/20:1(11Z)); Coenzyme A; Cytidine monophosphate; Cytidine triphosphate; Glycerol 3-phosphate; Glycerone phosphate; Hydrogen Ion; NADP; NADPH; PA(16:0/16:0); PG(16:0/16:0); PGP(16:0/16:0); Palmityl-CoA; Phosphate; Pyrophosphate; Water

Reactions and transport:
1. Hydrogen Ion + Glycerone phosphate + NADPH => NADP + Glycerol 3-phosphate
2. (2E)-Hexadecenoyl-CoA + Glycerol 3-phosphate => Coenzyme A + 1-palmitoylglycerol 3-phosphate; catalysed by Glycerol-3-phosphate O-acyltransferase (GPT2, SCT1)
3. Palmityl-CoA + 1-palmitoylglycerol 3-phosphate => Coenzyme A + PA(16:0/16:0); catalysed by oleoyl-CoA: lysophosphatidate acyltransferase (LOA1, ALE1, TGL4, SLC1, TGL5)
4. Transport: PA(16:0/16:0) [Mitochondrial Outer Membrane] => PA(16:0/16:0) [Inner Membrane]; transporter: Ups1/Mdm35p heterodimer (UPS1, MDM35)
5. Transport: PA(16:0/16:0) [Endoplasmic Reticulum] => PA(16:0/16:0) [Mitochondrial Outer Membrane]; transporter: ERMES COMPLEX (MMM1, MDM12, MDM10, MDM34)
6. Cytidine triphosphate + Hydrogen Ion + PA(16:0/16:0) => Pyrophosphate + CDP-DG(16:0/16:0); catalysed by Phosphatidate cytidylyltransferase (CDS1, TAM41); EC 2.7.7.41
7. Glycerol 3-phosphate + CDP-DG(16:0/16:0) => Cytidine monophosphate + PGP(16:0/16:0) + Hydrogen Ion; catalysed by CDP-diacylglycerol--glycerol-3-phosphate 3-phosphatidyltransferase (PGS1); EC 2.7.8.5
8. Water + PGP(16:0/16:0) => PG(16:0/16:0) + Phosphate; catalysed by Phosphatidylglycerophosphatase GEP4, mitochondrial (GEP4); EC 3.1.3.27
9. PG(16:0/16:0) + CDP-DG(18:0/20:1(11Z)) => Cytidine monophosphate + CL(16:0/16:0/18:0/20:1(11Z)) + Hydrogen Ion; catalysed by Cardiolipin synthase (CMP-forming) (CRD1); EC 2.7.8.41
10. CL(16:0/16:0/18:0/20:1(11Z)) => CL(16:0/16:0/18:0/20:1(11Z)) (the change is not specified)
11. CL(16:0/16:0/18:0/20:1(11Z)) => 1-MLCL(0:0/16:0/16:0/18:0); catalysed by lipase Cldp1 (CENPK1137D_3078)
12. 1-MLCL(0:0/16:0/16:0/18:0) => 2-MLCL(16:0/16:0/18:0/0:0)
13. 2-MLCL(16:0/16:0/18:0/0:0) => 2-MLCL(16:0/16:0/18:0/0:0) (the change is not specified)
14. 2-MLCL(16:0/16:0/18:0/0:0) => CL(16:0/16:0/18:0/20:1(11Z)); catalysed by transacylase Taz1p (CENPK1137D_1833)